Organism: Rattus norvegicus
Category: Metabolic
Propagated by homology from PW017621

Description
A triglyceride (TG, triacylglycerol, TAG, or triacylglyceride) is an ester derived from glycerol and three fatty acids. Triglycerides are the main constituents of body fat in humans and other animals, as well as vegetable fat. They are also present in the blood to enable the bidirectional transference of adipose fat and blood glucose from the liver, and are a major component of human skin oils. (Wikipedia) De novo biosynthesis of triglycerides is also known as the phosphatidic acid pathway, and it is mainly associated with the liver and adipose tissue. All membrane-localized enzymes are coloured dark green in the image. First, dihydroxyacetone phosphate (or glycerone phosphate) from glycolysis is used by the cytosolic enzyme glycerol-3-phosphate dehydrogenase [NAD(+)] to synthesize sn-glycerol 3-phosphate. Second, the mitochondrial outer membrane enzyme glycerol-3-phosphate acyltransferase esterifies an acyl-group to the sn-1 position of sn-glycerol 3-phosphate to form 1-acyl-sn-glycerol 3-phosphate (lysophosphatidic acid or LPA). The next three steps are localized to the endoplasmic reticulum membrane. The enzyme 1-acyl-sn-glycerol-3-phosphate acyltransferase converts LPA into phosphatidic acid (1,2-diacyl-sn-glycerol 3-phosphate) by esterifying an acyl-group to the sn-2 position of the glycerol backbone. Next, magnesium-dependent phosphatidate phosphatase catalyzes the conversion of phosphatidic acid into diacylglycerol. Last, the enzyme diacylglycerol O-acyltransferase synthesizes triacylglycerol from diacylglycerol and a fatty acyl-CoA.

Reactions among these elements
1. Dihydroxyacetone phosphate + NADH => Glycerol 3-phosphate + NAD; enzyme: Glycerol-3-phosphate dehydrogenase [NAD(+)], cytoplasmic
2. Tetradecanoyl-CoA  + Glycerol 3-phosphate => Coenzyme A + LysoPA(14:0/0:0); enzyme: Glycerol-3-phosphate acyltransferase (Gpat2), glycerol-3-phosphate acyltransferase
3. LysoPA(14:0/0:0) + Osbondoyl-CoA => Coenzyme A + PA(14:0/22:5(4Z,7Z,10Z,13Z,16Z)); enzyme: 1-Acyl-sn-glycerol-3-phosphate acyltransferase
4. PA(14:0/22:5(4Z,7Z,10Z,13Z,16Z)) + Water => DG(14:0/22:5(4Z,7Z,10Z,13Z,16Z)/0:0) + Phosphate; enzyme: Phosphatidate phosphatase
5. DG(14:0/22:5(4Z,7Z,10Z,13Z,16Z)/0:0) + Meadoyl-CoA => TG(14:0/22:5(4Z,7Z,10Z,13Z,16Z)/20:3(5Z,8Z,11Z)) + Coenzyme A; enzyme: Diacylglycerol O-acyltransferase

Proteins
Glycerol-3-phosphate dehydrogenase [NAD(+)], cytoplasmic (Gpd1, Q5I0F4)

Metabolites
Coenzyme A; DG(14:0/22:5(4Z,7Z,10Z,13Z,16Z)/0:0); Dihydroxyacetone phosphate; Glycerol 3-phosphate; Hydrogen Ion; LysoPA(14:0/0:0); Meadoyl-CoA; NAD; NADH; Osbondoyl-CoA; PA(14:0/22:5(4Z,7Z,10Z,13Z,16Z)); Phosphate; Tetradecanoyl-CoA ; TG(14:0/22:5(4Z,7Z,10Z,13Z,16Z)/20:3(5Z,8Z,11Z)); Water

Pathway: De Novo Triacylglycerol Biosynthesis TG(14:0/22:5(4Z,7Z,10Z,13Z,16Z)/20:3(5Z,8Z,11Z)) (PW169267)